One subsystem of ecoli_k12_genome (kshitijtandon/fisabio-gapseq-workshop), a genome-scale metabolic model of an organism or community that the file does not name: 12 reactions and 3 genes.

reaction | equation | compartment | EC | gene rule | PMID
rxn03391 | S-Adenosyl-L-methionine + 2-Hexaprenyl-6-methoxy-1,4-benzoquinone -> H+ + S-Adenosyl-homocysteine + 2-Hexaprenyl-3-methyl-6-methoxy-1,4-benzoquinone | cytosol | 2.1.1.201 | YP_026269.1 | -
S-adenosyl-L-methionine:3-(all-trans-octaprenyl)benzene-1,2-diol 2-O-methyltransferase | S-Adenosyl-L-methionine + 2-Octaprenyl-6-hydroxyphenol <-> H+ + S-Adenosyl-homocysteine + 2-Octaprenyl-6-methoxyphenol | cytosol | 2.1.1.222 | NP_416735.1 | -
S-adenosyl-L-methionine:2-nonaprenyl-3-methyl-5-hydroxy-6-methoxy-1,4-benzoquinone 3-O-methyltransferase | S-Adenosyl-L-methionine + 3-Demethylubiquinone-9 <-> S-Adenosyl-homocysteine + Ubiquinone-9 | cytosol | 2.1.1.64 | NP_416735.1 | -
5-demethylubiquinone-8 methyltransferase | S-Adenosyl-L-methionine + 2-Octaprenyl-3-methyl-5-hydroxy-6-methoxy-1,4-benzoquinol <-> H+ + S-Adenosyl-homocysteine + Ubiquinol-8 | cytosol | 2.1.1.64 | NP_416735.1 | -
3-demethylubiquinone-9 3-o-methyltransferase | S-Adenosyl-L-methionine + 2-Octaprenyl-3-methyl-5-hydroxy-6-methoxy-1,4-benzoquinone <-> H+ + S-Adenosyl-homocysteine + Ubiquinone-8 | cytosol | 2.1.1.64 | NP_416735.1 | -
S-adenosyl-L-methionine:3-polyprenylcatechol 1-O-methyltransferase | S-Adenosyl-L-methionine + 3-Polyprenylcatechol <-> H+ + S-Adenosyl-homocysteine + 2-Polyprenyl-6-methoxyphenol | cytosol | 2.1.1.222 | NP_416735.1 | -
R08781 | S-Adenosyl-L-methionine + 2-Polyprenyl-3-methyl-5-hydroxy-6-methoxy-1,4-benzoquinone <-> H+ + S-Adenosyl-homocysteine + Q | cytosol | 2.1.1.64 | NP_416735.1 | -
rxn03397_c0 | S-Adenosyl-L-methionine + 2-Octaprenyl-6-methoxy-1,4-benzoquinone -> H+ + S-Adenosyl-homocysteine + 2-Octaprenyl-3-methyl-6-methoxy-1,4-benzoquinone | cytosol | 2.1.1.201 | YP_026269.1 | -
rxn03894 | 4-Hydroxybenzoate + all-trans-Hexaprenyl diphosphate -> PPi + H+ + 3-Hexaprenyl-4-hydroxybenzoate | cytosol | 2.5.1.39 | NP_418464.1 | -
solanesyl-diphosphate:4-hydroxybenzoate nonaprenyltransferase | 4-Hydroxybenzoate + Solanesyl diphosphate -> PPi + H+ + Nonaprenyl-4-hydroxybenzoate | cytosol | 2.5.1.39 | NP_418464.1 | -
2-Octaprenyl-6-methoxy-benzoquinol methylase | S-Adenosyl-L-methionine + 2-Octaprenyl-6-methoxy-1,4-benzoquinol -> H+ + S-Adenosyl-homocysteine + 2-Octaprenyl3-methyl-6-methoxy- 1,4-benzoquinol | cytosol | 2.1.1.201 | YP_026269.1 | -
R08774 | S-Adenosyl-L-methionine + 2-Polyprenyl-6-methoxy-1,4-benzoquinone -> H+ + S-Adenosyl-homocysteine + 2-Polyprenyl-3-methyl-6-methoxy-1,4-benzoquinone | cytosol | 2.1.1.201 | YP_026269.1 | -

Genes: YP_026269.1, NP_416735.1, NP_418464.1

Subsystem: ubiquinol-10 biosynthesis (prokaryotic)